# Cardiolipin Biosynthesis CL(16:0/18:1(9Z)/22:6(4Z,7Z,10Z,13Z,16Z,19Z)/18:4(6Z,9Z,12Z,15Z)) (SMP0637205)

Organism: Rattus norvegicus
Category: Metabolite Pathway / Metabolic

## Description
Cardiolipin (CL) is an important component of the inner mitochondrial membrane where it constitutes about 20% of the total lipid composition. It is essential for the optimal function of numerous enzymes that are involved in mitochondrial energy metabolism (Wikipedia). Cardiolipin biosynthesis occurs mainly in the mitochondria, but there also exists an alternative synthesis route for CDP-diacylglycerol that takes place in the endoplasmic reticulum. This second route may supplement this pathway. All membrane-localized enzymes are coloured dark green in the image. First, dihydroxyacetone phosphate (or glycerone phosphate) from glycolysis is used by the cytosolic enzyme glycerol-3-phosphate dehydrogenase [NAD(+)] to synthesize sn-glycerol 3-phosphate. Second, the mitochondrial outer membrane enzyme glycerol-3-phosphate acyltransferase esterifies an acyl-group to the sn-1 position of sn-glycerol 3-phosphate to form 1-acyl-sn-glycerol 3-phosphate (lysophosphatidic acid or LPA). Third, the enzyme 1-acyl-sn-glycerol-3-phosphate acyltransferase converts LPA into phosphatidic acid (PA or 1,2-diacyl-sn-glycerol 3-phosphate) by esterifying an acyl-group to the sn-2 position of the glycerol backbone. PA is then transferred to the inner mitochondrial membrane to continue cardiolipin synthesis. Fourth, magnesium-dependent phosphatidate cytidylyltransferase catalyzes the conversion of PA into CDP-diacylglycerol. Fifth, CDP-diacylglycerol--glycerol-3-phosphate 3-phosphatidyltransferase synthesizes phosphatidylglycerophosphate (PGP). Sixth, phosphatidylglycerophosphatase and protein-tyrosine phosphatase dephosphorylates PGP to form phosphatidylglycerol (PG). Last, cardiolipin synthase catalyzes the synthesis of cardiolipin by transferring a phosphatidyl group from a second CDP-diacylglycerol to PG. It requires a divalent metal cation cofactor.

## References
PMID 15057822, PMID 22673903, PMID 15489334, PMID 15632090